Porphyrin and chlorophyll metabolism in Bacteroidales bacterium
Subsystem of Bacteroidales_Bacterium_REF_RAST.mdl (vicru93/Community-scale-metabolic-modelling-in-AD), a genome-scale metabolic model of Bacteroidales bacterium. It holds 18 reactions and 4 genes.
The model file names no subsystems; reactions are grouped by the subsystem or pathway that their identifiers have in BiGG, VMH, KEGG or MetaCyc, so a group may be only a fragment of its pathway.

1. ATP:cob(I)yrinic acid-a,c-diamide Cobeta-adenosyltransferase, EC 2.5.1.17
   ATP + H+ + Cob(I)yrinate diamide => Triphosphate + Adenosyl cobyrinate diamide  (cytosol)
   Genes: Bacteroidales_Bacterium_REF_RAST.CDS.878 and Bacteroidales_Bacterium_REF_RAST.CDS.878_mRNA

2. [c0], EC 2.5.1.17
   2 ATP + Reduced-Flavoproteins + 2 Cbi(II) <=> 3 H+ + 2 Triphosphate + 2 Adenosyl cobinamide + Oxidized-Flavoproteins  (cytosol)
   Genes: Bacteroidales_Bacterium_REF_RAST.CDS.878 and Bacteroidales_Bacterium_REF_RAST.CDS.878_mRNA

3. ATP:cob(I)alamin Co-beta-adenosyltransferase, EC 2.5.1.17
   ATP + Cbl <=> Calomide + Triphosphate  (cytosol)
   Genes: Bacteroidales_Bacterium_REF_RAST.CDS.878 and Bacteroidales_Bacterium_REF_RAST.CDS.878_mRNA

4. Adenosyl cobinamide kinase, EC 2.7.1.156
   ATP + Adenosyl cobinamide => Adenosyl cobinamide phosphate + ADP + H+  (cytosol)

5. Adenosyl cobinamide phosphate guanyltransferase, EC 2.7.7.62
   GTP + Adenosyl cobinamide phosphate => Adenosylcobinamide-GDP + PPi + H+  (cytosol)

6. Adenosylcobalamin 5'-phosphate synthase, EC 2.7.8.26
   alpha-Ribazole + Adenosylcobinamide-GDP => H+ + GMP + Calomide  (cytosol)

7. ATP:cobinamide Cobeta-adenosyltransferase, EC 2.5.1.17
   ATP + H+ + Cobinamide => Triphosphate + Adenosyl cobinamide  (cytosol)
   Genes: Bacteroidales_Bacterium_REF_RAST.CDS.878 and Bacteroidales_Bacterium_REF_RAST.CDS.878_mRNA

8. 5-aminolevulinate hydro-lyase (adding 5-aminolevulinate and cyclizing; porphobilinogen-forming), EC 4.2.1.24
   2 5-Aminolevulinate => 2 H2O + H+ + Porphobilinogen  (cytosol)

9. porphobilinogen:(4-[2-carboxyethyl]-3-[carboxymethyl]pyrrol-2-yl)methyltransferase (hydrolysing), EC 2.5.1.61, 4.3.1.8
   4 Porphobilinogen + H2O => 4 NH3 + Hydroxymethylbilane  (cytosol)

10. Hydroxymethylbilane hydro-lyase(cyclizing), EC 4.2.1.75
   Hydroxymethylbilane <=> H2O + UroporphyrinogenIII  (cytosol)
   Genes: Bacteroidales_Bacterium_REF_RAST.CDS.1810_mRNA and Bacteroidales_Bacterium_REF_RAST.CDS.1810

11. S-Adenosyl-L-methionine:uroporphyrin-III C-methyltransferase, EC 2.1.1.107
   2 S-Adenosyl-L-methionine + UroporphyrinogenIII => 2 S-Adenosyl-homocysteine + H+ + Precorrin 2  (cytosol)

12. S-Adenosyl-L-methionine:uroporphyrin-III C-methyltransferase, EC 1.3.1.76
   Precorrin 2 + NAD => Sirohydrochlorin + NADH + 2 H+  (cytosol)

13. S-Adenosyl-L-methionine:uroporphyrin-III C-methyltransferase, EC 4.99.1.4
   Sirohydrochlorin + Fe2+ => 2 H+ + Siroheme  (cytosol)

14. Uroporphyrinogen-III carboxy-lyase, EC 4.1.1.37
   4 H+ + UroporphyrinogenIII => 4 CO2 + CoproporphyrinogenIII  (cytosol)

15. coproporphyrinogen-III:S-adenosyl-L-methionine oxidoreductase(decarboxylating), EC 1.3.99.22, 1.3.98.3
   CoproporphyrinogenIII + 2 S-Adenosyl-L-methionine => 2 CO2 + 2 L-Methionine + ProtoporphyrinogenIX + 2 5'-Deoxyadenosine  (cytosol)

16. Nicotinate-nucleotide:dimethylbenzimidazole phospho-D-ribosyltransferase, EC 2.4.2.21
   Nicotinate ribonucleotide + Dimethylbenzimidazole => H+ + Niacin + alpha-Ribazole 5'-phosphate  (cytosol)

17. alpha-ribazole 5-phosphate phosphatase, EC 3.1.3.73
   alpha-Ribazole 5'-phosphate + H2O => alpha-Ribazole + Phosphate  (cytosol)

18. protoheme ferro-lyase (protoporphyrin-forming), EC 4.99.1.1
   Protoporphyrin + Fe2+ => Heme + 2 H+  (cytosol)